One subsystem of Lactobacillus helveticus strain Lh 23 (Tjmoutinho/Lactobacillus), a genome-scale metabolic model of Lactobacillus helveticus: 9 reactions and 7 genes.
The model file names no subsystems; reactions are grouped by the subsystem or pathway that their identifiers have in BiGG, VMH, KEGG or MetaCyc, so a group may be only a fragment of its pathway.

reaction | equation | compartment | EC | gene rule | PMID
5-methyltetrahydrofolate:NADP+ oxidoreductase | NADP + 5-Methyltetrahydrofolate ⇌ NADPH + H+ + 5-10-Methylenetetrahydrofolate | cytosol | 1.5.1.20 | 1587__SBML_DOTSBML_DOT__peg.166 | -
5,10-methylenetetrahydrofolate:NADP+ oxidoreductase | NADP + 5-10-Methylenetetrahydrofolate ⇌ NADPH + 5-10-Methenyltetrahydrofolate | cytosol | 1.5.1.5 | 1587__SBML_DOTSBML_DOT__peg.722 and 1587__SBML_DOTSBML_DOT__peg.722 | -
5,10-Methenyltetrahydrofolate 5-hydrolase(decyclizing) | H2O + 5-10-Methenyltetrahydrofolate ⇌ H+ + 10-Formyltetrahydrofolate | cytosol | 3.5.4.9 | (1587__SBML_DOTSBML_DOT__peg.345 or 1587__SBML_DOTSBML_DOT__peg.875) or (1587__SBML_DOTSBML_DOT__peg.722 and 1587__SBML_DOTSBML_DOT__peg.722) | -
Formate:tetrahydrofolate ligase (ADP-forming) | ATP + Formate + Tetrahydrofolate ⇌ ADP + Phosphate + 10-Formyltetrahydrofolate | cytosol | 6.3.4.3 | 1587__SBML_DOTSBML_DOT__peg.345 or 1587__SBML_DOTSBML_DOT__peg.875 | -
5-methyltetrahydrofolate:NAD+ oxidoreductase | NAD + 5-Methyltetrahydrofolate ⇌ NADH + H+ + 5-10-Methylenetetrahydrofolate | cytosol | 1.5.1.20 | 1587__SBML_DOTSBML_DOT__peg.166 | -
5-Formyltetrahydrofolate:L-glutamate N-formiminotransferase | L-Glutamate + 5-Formyltetrahydrofolate ⇌ H+ + Tetrahydrofolate + N-Formyl-L-glutamate | cytosol | 2.1.2.5 | 1587__SBML_DOTSBML_DOT__peg.393 | -
5,6,7,8-Tetrahydrofolate:NADP+ oxidoreductase | NADP + Tetrahydrofolate ⇌ NADPH + H+ + Dihydrofolate | cytosol | 1.5.1.3 | 1587__SBML_DOTSBML_DOT__peg.1122 | -
Dihydrofolate:NADP+ oxidoreductase | NADP + Dihydrofolate ⇌ NADPH + H+ + Folate | cytosol | 1.5.1.3 | 1587__SBML_DOTSBML_DOT__peg.1122 | -
5-Formyltetrahydrofolate cyclo-ligase (ADP-forming) | ATP + 5-Formyltetrahydrofolate → ADP + Phosphate + 5-10-Methenyltetrahydrofolate | cytosol | 6.3.3.2 | 1587__SBML_DOTSBML_DOT__peg.1431 | -

Genes: 1587__SBML_DOTSBML_DOT__peg.166, 1587__SBML_DOTSBML_DOT__peg.722, 1587__SBML_DOTSBML_DOT__peg.393, 1587__SBML_DOTSBML_DOT__peg.345, 1587__SBML_DOTSBML_DOT__peg.875, 1587__SBML_DOTSBML_DOT__peg.1431, 1587__SBML_DOTSBML_DOT__peg.1122

Subsystem: One carbon pool by folate